# Metabolic pathways - Vibrio parahaemolyticus O1:Kuk FDA_R31 (part 2 of 9)
KEGG pathway vpf01100
Organism: Vibrio parahaemolyticus O1:Kuk FDA_R31 (Prokaryotes > Bacteria > other Gammaproteobacteria > Vibrio)
Derived from the reference map by orthology, which does not show that the pathway is active here.

Citrate cycle (TCA cycle, Krebs cycle) (module M00009, complete in this genome):
10. (S)-Malate <=> Oxaloacetate. (S)-Malate + NAD+ <=> Oxaloacetate + NADH + H+ (R00342, EC 1.1.1.37). Catalysed by malate dehydrogenase: M634_03605.

Valine/isoleucine biosynthesis, pyruvate => valine / 2-oxobutanoate => isoleucine (module M00019, complete in this genome):
1. Pyruvate <=> (S)-2-Acetolactate. (S)-2-Acetolactate + CO2 <=> 2 Pyruvate (R00226, EC 2.2.1.6). Catalysed by acetolactate synthase I/II/III large subunit: M634_01985, M634_03735; acetolactate synthase I/III small subunit: ilvH (M634_03740); acetolactate synthase II small subunit: M634_01980.
2. (S)-2-Acetolactate <=> 3-Hydroxy-3-methyl-2-oxobutanoic acid (R05071, EC 1.1.1.86). Catalysed by ketol-acid reductoisomerase: M634_02170.
3. 3-Hydroxy-3-methyl-2-oxobutanoic acid => (R)-2,3-Dihydroxy-3-methylbutanoate. (R)-2,3-Dihydroxy-3-methylbutanoate + NADP+ <=> 3-Hydroxy-3-methyl-2-oxobutanoic acid + NADPH + H+ (R04440, EC 1.1.1.86). Catalysed by ketol-acid reductoisomerase: M634_02170.
* Alternative to steps 2-3: (S)-2-Acetolactate => (R)-2,3-Dihydroxy-3-methylbutanoate. (R)-2,3-Dihydroxy-3-methylbutanoate + NADP+ <=> (S)-2-Acetolactate + NADPH + H+ (R04439, EC 1.1.1.86). Catalysed by ketol-acid reductoisomerase: M634_02170.
4. (R)-2,3-Dihydroxy-3-methylbutanoate <=> 3-Methyl-2-oxobutanoic acid. (R)-2,3-Dihydroxy-3-methylbutanoate <=> 3-Methyl-2-oxobutanoic acid + H2O (R04441, EC 4.2.1.9). Catalysed by dihydroxy-acid dehydratase: M634_01970.
5. 3-Methyl-2-oxobutanoic acid <=> L-Valine. L-Valine + 2-Oxoglutarate <=> 3-Methyl-2-oxobutanoic acid + L-Glutamate (R01214, EC 2.6.1.42). Catalysed by branched-chain amino acid aminotransferase: M634_01975.
6. New starting compound: 2-Oxobutanoate <=> (S)-2-Aceto-2-hydroxybutanoate. Pyruvate + 2-Oxobutanoate <=> (S)-2-Aceto-2-hydroxybutanoate + CO2 (R08648, EC 2.2.1.6). Catalysed by acetolactate synthase I/II/III large subunit: M634_01985, M634_03735; acetolactate synthase I/III small subunit: ilvH; acetolactate synthase II small subunit: M634_01980.
7. (S)-2-Aceto-2-hydroxybutanoate <=> (R)-3-Hydroxy-3-methyl-2-oxopentanoate (R05069, EC 1.1.1.86). Catalysed by ketol-acid reductoisomerase: M634_02170.
8. (R)-3-Hydroxy-3-methyl-2-oxopentanoate => (R)-2,3-Dihydroxy-3-methylpentanoate. (R)-2,3-Dihydroxy-3-methylpentanoate + NADP+ <=> (R)-3-Hydroxy-3-methyl-2-oxopentanoate + NADPH + H+ (R05068, EC 1.1.1.86). Catalysed by ketol-acid reductoisomerase: M634_02170.
9. (R)-2,3-Dihydroxy-3-methylpentanoate <=> (S)-3-Methyl-2-oxopentanoic acid. (R)-2,3-Dihydroxy-3-methylpentanoate <=> (S)-3-Methyl-2-oxopentanoic acid + H2O (R05070, EC 4.2.1.9). Catalysed by dihydroxy-acid dehydratase: M634_01970.
10. (S)-3-Methyl-2-oxopentanoic acid <=> L-Isoleucine. L-Isoleucine + 2-Oxoglutarate <=> (S)-3-Methyl-2-oxopentanoic acid + L-Glutamate (R02199, EC 2.6.1.42). Catalysed by branched-chain amino acid aminotransferase: M634_01975.

Heme biosynthesis, plants and bacteria, glutamate => heme (module M00121, complete in this genome):
1. L-Glutamate <=> L-Glutamyl-tRNA(Glu). tRNA(Glu) + L-Glutamate + ATP <=> L-Glutamyl-tRNA(Glu) + Diphosphate + AMP (R05578, EC 6.1.1.17). Catalysed by glutamyl-tRNA synthetase: gltX (M634_05820).
2. L-Glutamyl-tRNA(Glu) <=> (S)-4-Amino-5-oxopentanoate. L-Glutamyl-tRNA(Glu) + NADPH + H+ <=> (S)-4-Amino-5-oxopentanoate + tRNA(Glu) + NADP+ (R04109, EC 1.2.1.70). Catalysed by glutamyl-tRNA reductase: hemA (M634_05720).
3. (S)-4-Amino-5-oxopentanoate <=> 5-Aminolevulinate. 5-Aminolevulinate <=> (S)-4-Amino-5-oxopentanoate (R02272, EC 5.4.3.8). Catalysed by glutamate-1-semialdehyde 2,1-aminomutase: M634_14760.
4. 5-Aminolevulinate <=> Porphobilinogen. 2 5-Aminolevulinate <=> Porphobilinogen + 2 H2O (R00036, EC 4.2.1.24). Catalysed by porphobilinogen synthase: M634_02520.
5. Porphobilinogen <=> Hydroxymethylbilane. 4 Porphobilinogen + H2O <=> Hydroxymethylbilane + 4 Ammonia (R00084, EC 2.5.1.61). Catalysed by hydroxymethylbilane synthase: M634_01460.
6. Hydroxymethylbilane <=> Uroporphyrinogen III. Hydroxymethylbilane <=> Uroporphyrinogen III + H2O (R03165, EC 4.2.1.75). Catalysed by uroporphyrinogen-III synthase: M634_01465.
7. Uroporphyrinogen III <=> Coproporphyrinogen III. Uroporphyrinogen III <=> Coproporphyrinogen III + 4 CO2 (R03197, EC 4.1.1.37). Catalysed by uroporphyrinogen decarboxylase: hemE (M634_01060).
8. Coproporphyrinogen III <=> Protoporphyrinogen IX. Coproporphyrinogen III + Oxygen <=> Protoporphyrinogen IX + 2 CO2 + 2 H2O (R03220, EC 1.3.3.3). Catalysed by coproporphyrinogen III oxidase: M634_02110. Alternatively: Coproporphyrinogen III + 2 S-Adenosyl-L-methionine <=> Protoporphyrinogen IX + 2 CO2 + 2 L-Methionine + 2 5'-Deoxyadenosine (R06895, EC 1.3.98.3). Catalysed by oxygen-independent coproporphyrinogen III oxidase: M634_02570.
9. Protoporphyrinogen IX <=> Protoporphyrin. Protoporphyrinogen IX + 3 Quinone <=> Protoporphyrin + 3 Hydroquinone (R09489, EC 1.3.5.3). Catalysed by menaquinone-dependent protoporphyrinogen oxidase: M634_01725.
10. Protoporphyrin <=> Heme. Protoporphyrin + Fe2+ <=> Heme + 2 H+ (R00310, EC 4.98.1.1). Catalysed by protoporphyrin/coproporphyrin ferrochelatase: M634_06130.

Histidine biosynthesis, PRPP => histidine (module M00026, complete in this genome):
1. 5-Phospho-alpha-D-ribose 1-diphosphate <=> 1-(5-Phospho-D-ribosyl)-ATP. 1-(5-Phospho-D-ribosyl)-ATP + Diphosphate <=> ATP + 5-Phospho-alpha-D-ribose 1-diphosphate (R01071, EC 2.4.2.17). Catalysed by ATP phosphoribosyltransferase: hisG (M634_07605).
2. 1-(5-Phospho-D-ribosyl)-ATP <=> Phosphoribosyl-AMP. 1-(5-Phospho-D-ribosyl)-ATP + H2O <=> Phosphoribosyl-AMP + Diphosphate (R04035, EC 3.6.1.31). Catalysed by phosphoribosyl-AMP cyclohydrolase / phosphoribosyl-ATP pyrophosphohydrolase: M634_07640.
3. Phosphoribosyl-AMP <=> 5-(5-Phospho-D-ribosylaminoformimino)-1-(5-phosphoribosyl)-imidazole-4-carboxamide. Phosphoribosyl-AMP + H2O <=> 5-(5-Phospho-D-ribosylaminoformimino)-1-(5-phosphoribosyl)-imidazole-4-carboxamide (R04037, EC 3.5.4.19). Catalysed by phosphoribosyl-AMP cyclohydrolase / phosphoribosyl-ATP pyrophosphohydrolase: M634_07640.
4. 5-(5-Phospho-D-ribosylaminoformimino)-1-(5-phosphoribosyl)-imidazole-4-carboxamide <=> N-(5'-Phospho-D-1'-ribulosylformimino)-5-amino-1-(5''-phospho-D-ribosyl)-4-imidazolecarboxamide (R04640, EC 5.3.1.16). Catalysed by phosphoribosylformimino-5-aminoimidazole carboxamide ribotide isomerase: M634_07630.
5. N-(5'-Phospho-D-1'-ribulosylformimino)-5-amino-1-(5''-phospho-D-ribosyl)-4-imidazolecarboxamide <=> D-erythro-1-(Imidazol-4-yl)glycerol 3-phosphate. N-(5'-Phospho-D-1'-ribulosylformimino)-5-amino-1-(5''-phospho-D-ribosyl)-4-imidazolecarboxamide + L-Glutamine <=> D-erythro-1-(Imidazol-4-yl)glycerol 3-phosphate + 1-(5'-Phosphoribosyl)-5-amino-4-imidazolecarboxamide + L-Glutamate (R04558, EC 4.3.2.10). Catalysed by imidazole glycerol-phosphate synthase subunit HisF: M634_07635; imidazole glycerol-phosphate synthase subunit HisH: M634_07625.
6. D-erythro-1-(Imidazol-4-yl)glycerol 3-phosphate <=> 3-(Imidazol-4-yl)-2-oxopropyl phosphate. D-erythro-1-(Imidazol-4-yl)glycerol 3-phosphate <=> 3-(Imidazol-4-yl)-2-oxopropyl phosphate + H2O (R03457, EC 4.2.1.19). Catalysed by imidazoleglycerol-phosphate dehydratase / histidinol-phosphatase: M634_07620.
7. 3-(Imidazol-4-yl)-2-oxopropyl phosphate <=> L-Histidinol phosphate. L-Histidinol phosphate + 2-Oxoglutarate <=> 3-(Imidazol-4-yl)-2-oxopropyl phosphate + L-Glutamate (R03243, EC 2.6.1.9). Catalysed by histidinol-phosphate aminotransferase: M634_07615.
8. L-Histidinol phosphate <=> L-Histidinol. L-Histidinol phosphate + H2O <=> L-Histidinol + Orthophosphate (R03013, EC 3.1.3.15). Catalysed by imidazoleglycerol-phosphate dehydratase / histidinol-phosphatase: M634_07620.
9. L-Histidinol <=> L-Histidinal. L-Histidinol + NAD+ <=> L-Histidinal + NADH + H+ (R03012, EC 1.1.1.23). Catalysed by histidinol dehydrogenase: hisD (M634_07610).
10. L-Histidinal <=> L-Histidine. L-Histidinal + H2O + NAD+ <=> L-Histidine + NADH + H+ (R01163, EC 1.1.1.23). Catalysed by histidinol dehydrogenase: hisD.

KDO2-lipid A biosynthesis, Raetz pathway, LpxL-LpxM type (module M00060, complete in this genome):
1. UDP-N-acetyl-alpha-D-glucosamine <=> UDP-3-O-(3-hydroxytetradecanoyl)-N-acetylglucosamine. (3R)-3-Hydroxytetradecanoyl-[acyl-carrier protein] + UDP-N-acetyl-alpha-D-glucosamine <=> Acyl-carrier protein + UDP-3-O-(3-hydroxytetradecanoyl)-N-acetylglucosamine (R04567, EC 2.3.1.129). Catalysed by UDP-N-acetylglucosamine acyltransferase: M634_13925.
2. UDP-3-O-(3-hydroxytetradecanoyl)-N-acetylglucosamine <=> UDP-3-O-(3-hydroxytetradecanoyl)-D-glucosamine. UDP-3-O-(3-hydroxytetradecanoyl)-N-acetylglucosamine + H2O <=> UDP-3-O-(3-hydroxytetradecanoyl)-D-glucosamine + Acetate (R04587, EC 3.5.1.108). Catalysed by UDP-3-O-[3-hydroxymyristoyl] N-acetylglucosamine deacetylase: lpxC (M634_04220).
3. UDP-3-O-(3-hydroxytetradecanoyl)-D-glucosamine <=> UDP-2,3-bis(3-hydroxytetradecanoyl)glucosamine. UDP-3-O-(3-hydroxytetradecanoyl)-D-glucosamine + (3R)-3-Hydroxytetradecanoyl-[acyl-carrier protein] <=> UDP-2,3-bis(3-hydroxytetradecanoyl)glucosamine + Acyl-carrier protein (R04550, EC 2.3.1.191). Catalysed by UDP-3-O-[3-hydroxymyristoyl] glucosamine N-acyltransferase: lpxD (M634_13935).
4. UDP-2,3-bis(3-hydroxytetradecanoyl)glucosamine <=> Lipid X. UDP-2,3-bis(3-hydroxytetradecanoyl)glucosamine + H2O <=> UMP + Lipid X (R04549, EC 3.6.1.54). Catalysed by UDP-2,3-diacylglucosamine hydrolase: M634_07655.
5. UDP-2,3-bis(3-hydroxytetradecanoyl)glucosamine + Lipid X <=> Lipid A disaccharide. UDP-2,3-bis(3-hydroxytetradecanoyl)glucosamine + Lipid X <=> UDP + Lipid A disaccharide (R04606, EC 2.4.1.182). Catalysed by lipid-A-disaccharide synthase: lpxB (M634_13920).
6. Lipid A disaccharide <=> 2,3,2'3'-Tetrakis(3-hydroxytetradecanoyl)-D-glucosaminyl-1,6-beta-D-glucosamine 1,4'-bisphosphate. ATP + Lipid A disaccharide <=> ADP + 2,3,2'3'-Tetrakis(3-hydroxytetradecanoyl)-D-glucosaminyl-1,6-beta-D-glucosamine 1,4'-bisphosphate (R04657, EC 2.7.1.130). Catalysed by tetraacyldisaccharide 4'-kinase: M634_06925.
7. 2,3,2'3'-Tetrakis(3-hydroxytetradecanoyl)-D-glucosaminyl-1,6-beta-D-glucosamine 1,4'-bisphosphate <=> 3-Deoxy-D-manno-octulosonyl-lipid IV(A). 2,3,2'3'-Tetrakis(3-hydroxytetradecanoyl)-D-glucosaminyl-1,6-beta-D-glucosamine 1,4'-bisphosphate + CMP-3-deoxy-D-manno-octulosonate <=> 3-Deoxy-D-manno-octulosonyl-lipid IV(A) + CMP (R04658, EC 2.4.99.12). Catalysed by 3-deoxy-D-manno-octulosonic-acid transferase: M634_03050.
8. 3-Deoxy-D-manno-octulosonyl-lipid IV(A) <=> KDO2-lipid IVA. 3-Deoxy-D-manno-octulosonyl-lipid IV(A) + CMP-3-deoxy-D-manno-octulosonate <=> KDO2-lipid IVA + CMP (R05074, EC 2.4.99.13). Catalysed by 3-deoxy-D-manno-octulosonic-acid transferase: M634_03050.
9. KDO2-lipid IVA <=> Lauroyl-KDO2-lipid IV(A). Dodecanoyl-[acyl-carrier protein] + KDO2-lipid IVA <=> Lauroyl-KDO2-lipid IV(A) + Acyl-carrier protein (R05146, EC 2.3.1.241). Catalysed by Kdo2-lipid IVA lauroyltransferase/acyltransferase: M634_02920, M634_10245, M634_14925.
10. Lauroyl-KDO2-lipid IV(A) <=> KDO2-lipid A. Tetradecanoyl-[acp] + Lauroyl-KDO2-lipid IV(A) <=> KDO2-lipid A + Acyl-carrier protein (R05075, EC 2.3.1.243). Catalysed by lauroyl-Kdo2-lipid IVA myristoyltransferase: M634_03060.

Lysine biosynthesis, succinyl-DAP pathway, aspartate => lysine (module M00016, complete in this genome):
1. L-Aspartate <=> 4-Phospho-L-aspartate. ATP + L-Aspartate <=> ADP + 4-Phospho-L-aspartate (R00480, EC 2.7.2.4). Catalysed by aspartate kinase: M634_08885, M634_15160, M634_16115; bifunctional aspartokinase / homoserine dehydrogenase 1: thrA (M634_04360); bifunctional aspartokinase / homoserine dehydrogenase 2: metL (M634_00300).
2. 4-Phospho-L-aspartate <=> L-Aspartate 4-semialdehyde. L-Aspartate 4-semialdehyde + Orthophosphate + NADP+ <=> 4-Phospho-L-aspartate + NADPH + H+ (R02291, EC 1.2.1.11). Catalysed by aspartate-semialdehyde dehydrogenase: M634_12875, M634_13360.
3. L-Aspartate 4-semialdehyde <=> (2S,4S)-4-Hydroxy-2,3,4,5-tetrahydrodipicolinate. L-Aspartate 4-semialdehyde + Pyruvate <=> (2S,4S)-4-Hydroxy-2,3,4,5-tetrahydrodipicolinate + H2O (R10147, EC 4.3.3.7). Catalysed by 4-hydroxy-tetrahydrodipicolinate synthase: M634_13760.
4. (2S,4S)-4-Hydroxy-2,3,4,5-tetrahydrodipicolinate <=> 2,3,4,5-Tetrahydrodipicolinate. 2,3,4,5-Tetrahydrodipicolinate + NAD+ + H2O <=> (2S,4S)-4-Hydroxy-2,3,4,5-tetrahydrodipicolinate + NADH + H+ (R04198, EC 1.17.1.8). Catalysed by 4-hydroxy-tetrahydrodipicolinate reductase: M634_04240. Alternatively: 2,3,4,5-Tetrahydrodipicolinate + NADP+ + H2O <=> (2S,4S)-4-Hydroxy-2,3,4,5-tetrahydrodipicolinate + NADPH + H+ (R04199, EC 1.17.1.8). Catalysed by 4-hydroxy-tetrahydrodipicolinate reductase: M634_04240.
5. 2,3,4,5-Tetrahydrodipicolinate <=> N-Succinyl-2-L-amino-6-oxoheptanedioate. Succinyl-CoA + 2,3,4,5-Tetrahydrodipicolinate + H2O <=> CoA + N-Succinyl-2-L-amino-6-oxoheptanedioate (R04365, EC 2.3.1.117). Catalysed by 2,3,4,5-tetrahydropyridine-2,6-dicarboxylate N-succinyltransferase: M634_14295.
6. N-Succinyl-2-L-amino-6-oxoheptanedioate <=> N-Succinyl-LL-2,6-diaminoheptanedioate. N-Succinyl-LL-2,6-diaminoheptanedioate + 2-Oxoglutarate <=> N-Succinyl-2-L-amino-6-oxoheptanedioate + L-Glutamate (R04475, EC 2.6.1.17). Catalysed by acetylornithine/N-succinyldiaminopimelate aminotransferase: argD (M634_00455).
7. N-Succinyl-LL-2,6-diaminoheptanedioate <=> LL-2,6-Diaminoheptanedioate. N-Succinyl-LL-2,6-diaminoheptanedioate + H2O <=> Succinate + LL-2,6-Diaminoheptanedioate (R02734, EC 3.5.1.18). Catalysed by succinyl-diaminopimelate desuccinylase: M634_13740.
8. LL-2,6-Diaminoheptanedioate <=> meso-2,6-Diaminoheptanedioate (R02735, EC 5.1.1.7). Catalysed by diaminopimelate epimerase: dapF (M634_01435).
9. meso-2,6-Diaminoheptanedioate <=> L-Lysine. meso-2,6-Diaminoheptanedioate <=> L-Lysine + CO2 (R00451, EC 4.1.1.20). Catalysed by diaminopimelate decarboxylase: M634_01440, M634_17780.

Methionine biosynthesis, aspartate => homoserine => methionine (module M00017, complete in this genome):
1. L-Aspartate <=> 4-Phospho-L-aspartate. Reaction R00480 (M634_08885, M634_15160, M634_16115, thrA, metL), as in step 1 of module M00016.
2. 4-Phospho-L-aspartate <=> L-Aspartate 4-semialdehyde. Reaction R02291 (M634_12875, M634_13360), as in step 2 of module M00016.
3. L-Aspartate 4-semialdehyde <=> L-Homoserine. L-Homoserine + NAD+ <=> L-Aspartate 4-semialdehyde + NADH + H+ (R01773, EC 1.1.1.3). Catalysed by bifunctional aspartokinase / homoserine dehydrogenase 1: thrA; bifunctional aspartokinase / homoserine dehydrogenase 2: metL. Alternatively: L-Homoserine + NADP+ <=> L-Aspartate 4-semialdehyde + NADPH + H+ (R01775, EC 1.1.1.3). Catalysed by bifunctional aspartokinase / homoserine dehydrogenase 1: thrA; bifunctional aspartokinase / homoserine dehydrogenase 2: metL.
4. L-Homoserine <=> O-Succinyl-L-homoserine. Succinyl-CoA + L-Homoserine <=> CoA + O-Succinyl-L-homoserine (R01777, EC 2.3.1.46). Catalysed by homoserine O-succinyltransferase/O-acetyltransferase: M634_10265.
5. O-Succinyl-L-homoserine <=> L-Cystathionine. O-Succinyl-L-homoserine + L-Cysteine <=> L-Cystathionine + Succinate (R03260, EC 2.5.1.48). Catalysed by cystathionine gamma-synthase: M634_00305.
6. From the product of step 3: L-Homoserine <=> O-Phospho-L-homoserine. ATP + L-Homoserine <=> ADP + O-Phospho-L-homoserine (R01771, EC 2.7.1.39). Catalysed by homoserine kinase: M634_04365.
7. O-Phospho-L-homoserine <=> L-Cystathionine. Reaction R13363. No gene is listed for this step.
8. L-Cystathionine <=> L-Homocysteine. L-Cystathionine + H2O <=> L-Homocysteine + Ammonia + Pyruvate (R01286, EC 4.4.1.13). Catalysed by cysteine-S-conjugate beta-lyase: M634_07825.
9. L-Homocysteine <=> L-Methionine. 5-Methyltetrahydrofolate + L-Homocysteine <=> Tetrahydrofolate + L-Methionine (R00946, EC 2.1.1.13). Catalysed by 5-methyltetrahydrofolate--homocysteine methyltransferase: metH (M634_16120). Alternatively: 5-Methyltetrahydropteroyltri-L-glutamate + L-Homocysteine <=> Tetrahydropteroyltri-L-glutamate + L-Methionine (R04405, EC 2.1.1.14). Catalysed by 5-methyltetrahydropteroyltriglutamate--homocysteine methyltransferase: M634_12085, M634_12165.

Cobalamin biosynthesis, cobyrinate a,c-diamide => cobalamin (module M00122, complete in this genome):
1. Cob(II)yrinate a,c diamide <=> Adenosyl cobyrinate a,c diamide. 2 ATP + 2 Cob(II)yrinate a,c diamide + [Reduced NADPH---hemoprotein reductase] <=> 2 Triphosphate + 2 Adenosyl cobyrinate a,c diamide + [Oxidized NADPH---hemoprotein reductase] (R12184, EC 2.5.1.17). Catalysed by cob(I)alamin adenosyltransferase: M634_12525.
2. Adenosyl cobyrinate a,c diamide <=> Adenosyl cobyrinate hexaamide. Adenosyl cobyrinate a,c diamide + 4 L-Glutamine + 4 ATP + 4 H2O <=> Adenosyl cobyrinate hexaamide + 4 L-Glutamate + 4 Orthophosphate + 4 ADP (R05225, EC 6.3.5.10). Catalysed by adenosylcobyric acid synthase: M634_22605.
3. Adenosyl cobyrinate hexaamide <=> Adenosyl cobinamide. ATP + Adenosyl cobyrinate hexaamide + (R)-1-Aminopropan-2-ol <=> ADP + Orthophosphate + Adenosyl cobinamide (R07302, EC 6.3.1.10). Catalysed by adenosylcobinamide-phosphate synthase: M634_04285.
4. Adenosyl cobinamide <=> Adenosyl cobinamide phosphate. Adenosyl cobinamide + ATP <=> Adenosyl cobinamide phosphate + ADP (R05221, EC 2.7.1.156). Catalysed by adenosylcobinamide kinase / adenosylcobinamide-phosphate guanylyltransferase: M634_08440. Alternatively: Adenosyl cobinamide + GTP <=> Adenosyl cobinamide phosphate + GDP (R06558, EC 2.7.1.156). Catalysed by adenosylcobinamide kinase / adenosylcobinamide-phosphate guanylyltransferase: M634_08440.
* Alternative to steps 3-4: Adenosyl cobyrinate hexaamide <=> Adenosyl cobinamide phosphate. Adenosyl cobyrinate hexaamide + D-1-Aminopropan-2-ol O-phosphate + ATP <=> Adenosyl cobinamide phosphate + ADP + Orthophosphate (R06529, EC 6.3.1.10). Catalysed by adenosylcobinamide-phosphate synthase: M634_04285.
5. Adenosyl cobinamide phosphate <=> Adenosine-GDP-cobinamide. Adenosyl cobinamide phosphate + GTP <=> Adenosine-GDP-cobinamide + Diphosphate (R05222, EC 2.7.7.62). Catalysed by adenosylcobinamide kinase / adenosylcobinamide-phosphate guanylyltransferase: M634_08440.
6. New starting compound: Dimethylbenzimidazole <=> N1-(5-Phospho-alpha-D-ribosyl)-5,6-dimethylbenzimidazole. Nicotinate D-ribonucleotide + Dimethylbenzimidazole <=> Nicotinate + N1-(5-Phospho-alpha-D-ribosyl)-5,6-dimethylbenzimidazole + H+ (R04148, EC 2.4.2.21). Catalysed by nicotinate-nucleotide--dimethylbenzimidazole phosphoribosyltransferase: M634_08430.
7. N1-(5-Phospho-alpha-D-ribosyl)-5,6-dimethylbenzimidazole <=> alpha-Ribazole. N1-(5-Phospho-alpha-D-ribosyl)-5,6-dimethylbenzimidazole + H2O <=> alpha-Ribazole + Orthophosphate (R04594, EC 3.1.3.73). Catalysed by alpha-ribazole phosphatase: M634_08445.
8. Adenosine-GDP-cobinamide + alpha-Ribazole <=> Cobamide coenzyme. Cobamide coenzyme + GMP <=> Adenosine-GDP-cobinamide + alpha-Ribazole (R05223, EC 2.7.8.26). Catalysed by adenosylcobinamide-GDP ribazoletransferase: M634_08435.

Riboflavin biosynthesis, plants and bacteria, GTP => riboflavin/FMN/FAD (module M00125, complete in this genome):
1. GTP <=> 2,5-Diamino-6-(5-phospho-D-ribosylamino)pyrimidin-4(3H)-one. GTP + 4 H2O <=> Formate + 2,5-Diamino-6-(5-phospho-D-ribosylamino)pyrimidin-4(3H)-one + 2 Orthophosphate (R00425, EC 3.5.4.25). Catalysed by GTP cyclohydrolase II: M634_11815, M634_18230; 3,4-dihydroxy 2-butanone 4-phosphate synthase / GTP cyclohydrolase II: M634_05325.
2. 2,5-Diamino-6-(5-phospho-D-ribosylamino)pyrimidin-4(3H)-one <=> 5-Amino-6-(5'-phosphoribosylamino)uracil. 2,5-Diamino-6-(5-phospho-D-ribosylamino)pyrimidin-4(3H)-one + H2O <=> 5-Amino-6-(5'-phosphoribosylamino)uracil + Ammonia (R03459, EC 3.5.4.26). Catalysed by diaminohydroxyphosphoribosylaminopyrimidine deaminase / 5-amino-6-(5-phosphoribosylamino)uracil reductase: ribD (M634_05315).
3. 5-Amino-6-(5'-phosphoribosylamino)uracil <=> 5-Amino-6-(5'-phospho-D-ribitylamino)uracil. 5-Amino-6-(5'-phospho-D-ribitylamino)uracil + NADP+ <=> 5-Amino-6-(5'-phosphoribosylamino)uracil + NADPH + H+ (R03458, EC 1.1.1.193). Catalysed by diaminohydroxyphosphoribosylaminopyrimidine deaminase / 5-amino-6-(5-phosphoribosylamino)uracil reductase: ribD.
4. 5-Amino-6-(5'-phospho-D-ribitylamino)uracil <=> 5-Amino-6-(1-D-ribitylamino)uracil. 5-Amino-6-(5'-phospho-D-ribitylamino)uracil + H2O <=> 5-Amino-6-(1-D-ribitylamino)uracil + Orthophosphate (R07280, EC 3.1.3.104). Catalysed by FMN hydrolase / 5-amino-6-(5-phospho-D-ribitylamino)uracil phosphatase: M634_01420.
5. New starting compound: D-Ribulose 5-phosphate <=> L-3,4-Dihydroxybutan-2-one 4-phosphate. D-Ribulose 5-phosphate <=> L-3,4-Dihydroxybutan-2-one 4-phosphate + Formate (R07281, EC 4.1.99.12). Catalysed by 3,4-dihydroxy 2-butanone 4-phosphate synthase: M634_20320; 3,4-dihydroxy 2-butanone 4-phosphate synthase / GTP cyclohydrolase II: M634_05325.
6. 5-Amino-6-(1-D-ribitylamino)uracil + L-3,4-Dihydroxybutan-2-one 4-phosphate <=> 6,7-Dimethyl-8-(D-ribityl)lumazine. 5-Amino-6-(1-D-ribitylamino)uracil + L-3,4-Dihydroxybutan-2-one 4-phosphate <=> 6,7-Dimethyl-8-(D-ribityl)lumazine + 2 H2O + Orthophosphate (R04457, EC 2.5.1.78). Catalysed by 6,7-dimethyl-8-ribityllumazine synthase: ribH (M634_05330).
7. 6,7-Dimethyl-8-(D-ribityl)lumazine <=> Riboflavin. 2 6,7-Dimethyl-8-(D-ribityl)lumazine <=> Riboflavin + 5-Amino-6-(1-D-ribitylamino)uracil (R00066, EC 2.5.1.9). Catalysed by riboflavin synthase: M634_05320, M634_09940.
8. Riboflavin <=> FMN. ATP + Riboflavin <=> ADP + FMN (R00549, EC 2.7.1.26). Catalysed by riboflavin kinase / FMN adenylyltransferase: M634_04540.
9. FMN <=> FAD. ATP + FMN <=> Diphosphate + FAD (R00161, EC 2.7.7.2). Catalysed by riboflavin kinase / FMN adenylyltransferase: M634_04540.

Leucine degradation, leucine => acetoacetate + acetyl-CoA (module M00036, complete in this genome):
1. L-Leucine <=> 4-Methyl-2-oxopentanoate. L-Leucine + 2-Oxoglutarate <=> 4-Methyl-2-oxopentanoate + L-Glutamate (R01090, EC 2.6.1.42). Catalysed by branched-chain amino acid aminotransferase: M634_01975.
2. 4-Methyl-2-oxopentanoate + Enzyme N6-(lipoyl)lysine => [Dihydrolipoyllysine-residue (2-methylpropanoyl)transferase] S-(3-methylbutanoyl)dihydrolipoyllysine. 4-Methyl-2-oxopentanoate + Thiamin diphosphate <=> 3-Methyl-1-hydroxybutyl-ThPP + CO2 (R07601, EC 1.2.4.4). Catalysed by 2-oxoisovalerate dehydrogenase E1 component subunit alpha: M634_23310; 2-oxoisovalerate dehydrogenase E1 component subunit beta: M634_23315. Then: 3-Methyl-1-hydroxybutyl-ThPP + Enzyme N6-(lipoyl)lysine <=> [Dihydrolipoyllysine-residue (2-methylpropanoyl)transferase] S-(3-methylbutanoyl)dihydrolipoyllysine + Thiamin diphosphate (R07602, EC 1.2.4.4). Catalysed by 2-oxoisovalerate dehydrogenase E1 component subunit alpha: M634_23310; 2-oxoisovalerate dehydrogenase E1 component subunit beta: M634_23315.
3. [Dihydrolipoyllysine-residue (2-methylpropanoyl)transferase] S-(3-methylbutanoyl)dihydrolipoyllysine <=> 3-Methylbutanoyl-CoA + Enzyme N6-(dihydrolipoyl)lysine. 3-Methylbutanoyl-CoA + Enzyme N6-(dihydrolipoyl)lysine <=> CoA + [Dihydrolipoyllysine-residue (2-methylpropanoyl)transferase] S-(3-methylbutanoyl)dihydrolipoyllysine (R04097, EC 2.3.1.168). Catalysed by 2-oxoisovalerate dehydrogenase E2 component (dihydrolipoyl transacylase): M634_23320.
4. Enzyme N6-(dihydrolipoyl)lysine <=> Enzyme N6-(lipoyl)lysine. Reaction R07618 (M634_14960), as in step 6 of module M00009.
5. From the product of step 3: 3-Methylbutanoyl-CoA <=> 3-Methylcrotonyl-CoA. 3-Methylbutanoyl-CoA + FAD <=> 3-Methylcrotonyl-CoA + FADH2 (R04095, EC 1.3.8.4). Catalysed by isovaleryl-CoA dehydrogenase: M634_20925, M634_23455.
6. 3-Methylcrotonyl-CoA <=> 3-Methylglutaconyl-CoA. ATP + 3-Methylcrotonyl-CoA + HCO3- <=> ADP + Orthophosphate + 3-Methylglutaconyl-CoA (R04138, EC 6.4.1.4). Catalysed by 3-methylcrotonyl-CoA carboxylase alpha subunit: M634_20910; 3-methylcrotonyl-CoA carboxylase beta subunit: M634_20920, M634_23460.
7. 3-Methylglutaconyl-CoA <=> (S)-3-Hydroxy-3-methylglutaryl-CoA. (S)-3-Hydroxy-3-methylglutaryl-CoA <=> 3-Methylglutaconyl-CoA + H2O (R02085, EC 4.2.1.18). Catalysed by methylglutaconyl-CoA hydratase: M634_20915, M634_23465.
8. (S)-3-Hydroxy-3-methylglutaryl-CoA <=> Acetoacetate. (S)-3-Hydroxy-3-methylglutaryl-CoA <=> Acetyl-CoA + Acetoacetate (R01360, EC 4.1.3.4). Catalysed by hydroxymethylglutaryl-CoA lyase: M634_20905, M634_23470.

Menaquinone biosynthesis, chorismate (+ polyprenyl-PP) => menaquinol (module M00116, complete in this genome):
1. Chorismate <=> Isochorismate (R01717, EC 5.4.4.2). Catalysed by menaquinone-specific isochorismate synthase: M634_06650.
2. Isochorismate <=> 2-Succinyl-5-enolpyruvyl-6-hydroxy-3-cyclohexene-1-carboxylate. Isochorismate + 2-Oxoglutarate <=> 2-Succinyl-5-enolpyruvyl-6-hydroxy-3-cyclohexene-1-carboxylate + CO2 (R08165, EC 2.2.1.9). Catalysed by 2-succinyl-5-enolpyruvyl-6-hydroxy-3-cyclohexene-1-carboxylate synthase: M634_06655.
3. 2-Succinyl-5-enolpyruvyl-6-hydroxy-3-cyclohexene-1-carboxylate <=> (1R,6R)-6-Hydroxy-2-succinylcyclohexa-2,4-diene-1-carboxylate. 2-Succinyl-5-enolpyruvyl-6-hydroxy-3-cyclohexene-1-carboxylate <=> (1R,6R)-6-Hydroxy-2-succinylcyclohexa-2,4-diene-1-carboxylate + Pyruvate (R08166, EC 4.2.99.20). Catalysed by 2-succinyl-6-hydroxy-2,4-cyclohexadiene-1-carboxylate synthase: M634_06660.
4. (1R,6R)-6-Hydroxy-2-succinylcyclohexa-2,4-diene-1-carboxylate <=> 2-Succinylbenzoate. 2-Succinylbenzoate + H2O <=> (1R,6R)-6-Hydroxy-2-succinylcyclohexa-2,4-diene-1-carboxylate (R04031, EC 4.2.1.113). Catalysed by o-succinylbenzoate synthase: M634_06670.
5. 2-Succinylbenzoate <=> 2-Succinylbenzoyl-CoA. ATP + 2-Succinylbenzoate + CoA <=> AMP + Diphosphate + 2-Succinylbenzoyl-CoA (R04030, EC 6.2.1.26). Catalysed by o-succinylbenzoate---CoA ligase: M634_06675.
6. 2-Succinylbenzoyl-CoA <=> 1,4-Dihydroxy-2-naphthoyl-CoA. 2-Succinylbenzoyl-CoA <=> 1,4-Dihydroxy-2-naphthoyl-CoA + H2O (R07263, EC 4.1.3.36). Catalysed by naphthoate synthase: M634_06665.
7. 1,4-Dihydroxy-2-naphthoyl-CoA <=> 1,4-Dihydroxy-2-naphthoate. 1,4-Dihydroxy-2-naphthoyl-CoA + H2O <=> 1,4-Dihydroxy-2-naphthoate + CoA (R07262, EC 3.1.2.28). Catalysed by 1,4-dihydroxy-2-naphthoyl-CoA hydrolase: M634_22280.
8. 1,4-Dihydroxy-2-naphthoate + all-trans-Polyprenyl diphosphate <=> Demethylmenaquinol. all-trans-Polyprenyl diphosphate + 1,4-Dihydroxy-2-naphthoate <=> Demethylmenaquinol + Diphosphate + CO2 (R10757, EC 2.5.1.74). Catalysed by 1,4-dihydroxy-2-naphthoate polyprenyltransferase: M634_03235.
9. Demethylmenaquinol <=> Menaquinol. Demethylmenaquinol + S-Adenosyl-L-methionine <=> Menaquinol + S-Adenosyl-L-homocysteine (R09736, EC 2.1.1.163). Catalysed by demethylmenaquinone methyltransferase / 2-methoxy-6-polyprenyl-1,4-benzoquinol methylase: ubiE (M634_02480).

Ubiquinone biosynthesis, prokaryotes, chorismate (+ polyprenyl-PP) => ubiquinol (module M00117, complete in this genome):
1. Chorismate <=> 4-Hydroxybenzoate. 4-Hydroxybenzoate + Pyruvate <=> Chorismate (R01302, EC 4.1.3.40). Catalysed by chorismate lyase: M634_01270.
2. 4-Hydroxybenzoate + all-trans-Polyprenyl diphosphate <=> 4-Hydroxy-3-polyprenylbenzoate. all-trans-Polyprenyl diphosphate + 4-Hydroxybenzoate <=> 4-Hydroxy-3-polyprenylbenzoate + Diphosphate (R05000, EC 2.5.1.39). Catalysed by 4-hydroxybenzoate polyprenyltransferase: ubiA (M634_01265).
3. 4-Hydroxy-3-polyprenylbenzoate <=> 2-Polyprenylphenol. 2-Polyprenylphenol + CO2 <=> 4-Hydroxy-3-polyprenylbenzoate (R04985, EC 4.1.1.98). Catalysed by 4-hydroxy-3-polyprenylbenzoate decarboxylase: M634_01525; flavin prenyltransferase: M634_03560.
4. 2-Polyprenylphenol <=> 2-Polyprenyl-6-hydroxyphenol. 2-Polyprenylphenol + NADPH + H+ + Oxygen <=> 2-Polyprenyl-6-hydroxyphenol + NADP+ + H2O (R08768, EC 1.14.13.240). Catalysed by 2-polyprenylphenol 6-hydroxylase: M634_15345.
5. 2-Polyprenyl-6-hydroxyphenol <=> 2-Polyprenyl-6-methoxyphenol. 2-Polyprenyl-6-hydroxyphenol + S-Adenosyl-L-methionine <=> 2-Polyprenyl-6-methoxyphenol + S-Adenosyl-L-homocysteine (R08769, EC 2.1.1.222). Catalysed by 2-polyprenyl-6-hydroxyphenyl methylase / 3-demethylubiquinone-9 3-methyltransferase: M634_11875.
6. 2-Polyprenyl-6-methoxyphenol <=> 2-Methoxy-6-all-trans-polyprenyl-1,4-benzoquinol. 2-Polyprenyl-6-methoxyphenol + Oxygen <=> 2-Methoxy-6-all-trans-polyprenyl-1,4-benzoquinol + H2O (R12658, EC 1.14.13.-). Catalysed by 2-octaprenyl-6-methoxyphenol hydroxylase: M634_15350.
7. 2-Methoxy-6-all-trans-polyprenyl-1,4-benzoquinol <=> 5-Methoxy-2-methyl-3-(all-trans-polyprenyl)benzene-1,4-diol. S-Adenosyl-L-methionine + 2-Methoxy-6-all-trans-polyprenyl-1,4-benzoquinol <=> S-Adenosyl-L-homocysteine + 5-Methoxy-2-methyl-3-(all-trans-polyprenyl)benzene-1,4-diol (R09737, EC 2.1.1.201). Catalysed by demethylmenaquinone methyltransferase / 2-methoxy-6-polyprenyl-1,4-benzoquinol methylase: ubiE.
8. 5-Methoxy-2-methyl-3-(all-trans-polyprenyl)benzene-1,4-diol <=> 3-Demethylubiquinol. 5-Methoxy-2-methyl-3-(all-trans-polyprenyl)benzene-1,4-diol + Reduced acceptor + Oxygen <=> 3-Demethylubiquinol + Acceptor + H2O (R12067, EC 1.14.99.60). Catalysed by 3-demethoxyubiquinol 3-hydroxylase: M634_05580.
9. 3-Demethylubiquinol <=> Ubiquinol. S-Adenosyl-L-methionine + 3-Demethylubiquinol <=> S-Adenosyl-L-homocysteine + Ubiquinol (R12657, EC 2.1.1.64). Catalysed by 2-polyprenyl-6-hydroxyphenyl methylase / 3-demethylubiquinone-9 3-methyltransferase: M634_11875.

C5 isoprenoid biosynthesis, non-mevalonate pathway (module M00096, complete in this genome):
1. D-Glyceraldehyde 3-phosphate + Pyruvate <=> 1-Deoxy-D-xylulose 5-phosphate. Pyruvate + D-Glyceraldehyde 3-phosphate <=> 1-Deoxy-D-xylulose 5-phosphate + CO2 (R05636, EC 2.2.1.7). Catalysed by 1-deoxy-D-xylulose-5-phosphate synthase: M634_05350.
2. 1-Deoxy-D-xylulose 5-phosphate <=> 2-C-Methyl-D-erythritol 4-phosphate. 2-C-Methyl-D-erythritol 4-phosphate + NADP+ <=> 1-Deoxy-D-xylulose 5-phosphate + NADPH + H+ (R05688, EC 1.1.1.267). Catalysed by 1-deoxy-D-xylulose-5-phosphate reductoisomerase: M634_13955.
3. 2-C-Methyl-D-erythritol 4-phosphate <=> 4-(Cytidine 5'-diphospho)-2-C-methyl-D-erythritol. 2-C-Methyl-D-erythritol 4-phosphate + CTP <=> 4-(Cytidine 5'-diphospho)-2-C-methyl-D-erythritol + Diphosphate (R05633, EC 2.7.7.60). Catalysed by 2-C-methyl-D-erythritol 4-phosphate cytidylyltransferase: ispD (M634_15220).
4. 4-(Cytidine 5'-diphospho)-2-C-methyl-D-erythritol <=> 2-Phospho-4-(cytidine 5'-diphospho)-2-C-methyl-D-erythritol. 4-(Cytidine 5'-diphospho)-2-C-methyl-D-erythritol + ATP <=> 2-Phospho-4-(cytidine 5'-diphospho)-2-C-methyl-D-erythritol + ADP (R05634, EC 2.7.1.148). Catalysed by 4-diphosphocytidyl-2-C-methyl-D-erythritol kinase: ipk (M634_05710).
5. 2-Phospho-4-(cytidine 5'-diphospho)-2-C-methyl-D-erythritol <=> 2-C-Methyl-D-erythritol 2,4-cyclodiphosphate. 2-Phospho-4-(cytidine 5'-diphospho)-2-C-methyl-D-erythritol <=> 2-C-Methyl-D-erythritol 2,4-cyclodiphosphate + CMP (R05637, EC 4.6.1.12). Catalysed by 2-C-methyl-D-erythritol 2,4-cyclodiphosphate synthase: ispF (M634_15215).
